# Carbon fixation pathways in prokaryotes - Bacillus sp. E25
KEGG pathway baez00720
Organism: Bacillus sp. E25 (Prokaryotes > Bacteria > Bacilli > Bacillus)
The steps and any description are KEGG's general ones. This genome's genes are matched to them by orthology.
Class: Metabolism > Energy metabolism

Carbon fixation is an important pathway for autotrophs living in various environments. Plants and cyanobacteria fix CO2 as organic compounds using solar energy mainly by the reductive pentose phosphate cycle (also called Calvin cycle, Calvin-Benson cycle, or Calvin-Benson-Bassham cycle). There are, at least, five additional carbon fixation pathways known to exist in autotrophic bacteria and archaea, which differ in reducing compounds, energy source, and oxygen sensitivity of enzymes. (i) The reductive citric acid cycle (Arnon-Buchanan cycle) is found in microaerophiles and anaerobes, such as green sulfur bacteria. In one complete turn of this cycle, four molecules of CO2 are fixed by the enzymes that are sensitive to oxygen, resulting in the production of one molecule of oxaloacetate, which is itself an intermediate of the cycle. (ii) The reductive acetyl-CoA pathway (Wood-Ljungdahl pathway) is found in strictly anaerobic bacteria and archaea (Proteobacteria, Planctomycetes, Spirochaetes, and Euryarchaeota), some of which are methane-forming. A bifunctional enzyme, carbon monoxide dehydrogenase/acetyl-CoA synthase, catalyzes the reactions from CO2 to CO and from CO2 to a methyl group, and then to generate acetyl-CoA. (iii) The 3-hydroxypropionate bicycle is found in some green non-sulphur bacteria of the family Chloroflexaceae. In one complete turn of this bicycle, three molecules of bicarbonate are converted into one molecule of pyruvate. In addition, this bicycle provides the secondary benefit of useful intermediates for biosynthesis: acetyl-CoA, glyoxylate, and succinyl-CoA. (iv) The hydroxypropionate-hydroxybutyrate cycle is found in aerobic Crenarchaeota, Acidianus, Metallosphaera, and Sulfolobales. Some of the intermediates and the carboxylation reactions are the same as in the 3-hydroxypropionate bicycle. One complete turn of this cycle generates two molecules of acetyl-CoA, one of which is reutilized in the the cycle and the other is removed for cell material biosynthesis. (v) The dicarboxylate-hydroxybutyrate cycle was named after its intermediates: succinate (a kind of dicarboxylate) and hydroxybutyrate. This cycle has been found only in Ignicoccus hospitals, a strictly anaerobic hyperthermophilic archaea. Recent genome study suggests that this cycle may exist in Desulfurococcales (to which Ignicoccus belongs) and Thermoproteales (a taxon close to the origin of archaea). The first half of the cycle, from acetyl-CoA to succinate-CoA, corresponds to the reductive citric acid cycle and the latter half of the cycle, from succinate-CoA to two molecules of acetyl-CoA, corresponds to the hydroxypropionate-hydroxybutyrate cycle.

Phosphate acetyltransferase-acetate kinase pathway, acetyl-CoA => acetate (module M00579, complete in this genome)
(1) Acetyl-CoA <=> Acetyl phosphate. Acetyl-CoA + Orthophosphate <=> CoA + Acetyl phosphate (R00230, EC 2.3.1.8). Catalysed by phosphate acetyltransferase: pta (DPQ26_29905).
(2) Acetyl phosphate <=> Acetate. ATP + Acetate <=> ADP + Acetyl phosphate (R00315, EC 2.7.2.1). Catalysed by acetate kinase: DPQ26_26075.

Reductive citrate cycle (Arnon-Buchanan cycle) (module M00173, partly present)
(1) Acetyl-CoA => Pyruvate. 2 Reduced ferredoxin + Acetyl-CoA + CO2 + 2 H+ <=> 2 Oxidized ferredoxin + Pyruvate + CoA (R01196, EC 1.2.7.11). Catalysed by 2-oxoglutarate/2-oxoacid ferredoxin oxidoreductase subunit alpha: DPQ26_21755; 2-oxoglutarate/2-oxoacid ferredoxin oxidoreductase subunit beta: DPQ26_21750.
(2) Pyruvate => Phosphoenolpyruvate. Reaction R00199 or R00206. No gene is listed for this step.
(3) Phosphoenolpyruvate => Oxaloacetate. Reaction R00345. No gene is listed for this step.
Alternative to steps 2-3: Pyruvate => Oxaloacetate. ATP + Pyruvate + HCO3- <=> ADP + Orthophosphate + Oxaloacetate (R00344, EC 6.4.1.1). Catalysed by pyruvate carboxylase: pyc (DPQ26_22625).
(4) Oxaloacetate => (S)-Malate. (S)-Malate + NAD+ <=> Oxaloacetate + NADH + H+ (R00342, EC 1.1.1.37). Catalysed by malate dehydrogenase: mdh (DPQ26_25830).
(5) (S)-Malate <=> Fumarate. (S)-Malate <=> Fumarate + H2O (R01082, EC 4.2.1.2). Catalysed by fumarate hydratase, class I: DPQ26_02665; fumarate hydratase, class II: fumC (DPQ26_09010).
(6) Fumarate <=> Succinate. Quinone + Succinate <=> Hydroquinone + Fumarate (R02164, EC 1.3.5.1). Catalysed by succinate dehydrogenase flavoprotein subunit: DPQ26_25465; succinate dehydrogenase iron-sulfur subunit: DPQ26_25460; succinate dehydrogenase cytochrome b subunit: DPQ26_25470.
(7) Succinate => Succinyl-CoA. ATP + Succinate + CoA <=> ADP + Orthophosphate + Succinyl-CoA (R00405, EC 6.2.1.5). Catalysed by succinyl-CoA synthetase alpha subunit: DPQ26_22060; succinyl-CoA synthetase beta subunit: DPQ26_22065.
(8) Succinyl-CoA => 2-Oxoglutarate. 2 Reduced ferredoxin + Succinyl-CoA + CO2 + 2 H+ <=> 2 Oxidized ferredoxin + 2-Oxoglutarate + CoA (R01197, EC 1.2.7.11, 1.2.7.3). Catalysed by 2-oxoglutarate/2-oxoacid ferredoxin oxidoreductase subunit alpha: DPQ26_21755; 2-oxoglutarate/2-oxoacid ferredoxin oxidoreductase subunit beta: DPQ26_21750.
(9) 2-Oxoglutarate => Isocitrate. Isocitrate + NADP+ <=> 2-Oxoglutarate + CO2 + NADPH + H+ (R00267, EC 1.1.1.42). Catalysed by isocitrate dehydrogenase: DPQ26_25835.
(10) Isocitrate => cis-Aconitate. Isocitrate <=> cis-Aconitate + H2O (R01900, EC 4.2.1.3). Catalysed by aconitate hydratase A / 2-methylisocitrate dehydratase: acnA (DPQ26_20900).
(11) cis-Aconitate => Citrate. Citrate <=> cis-Aconitate + H2O (R01325, EC 4.2.1.3). Catalysed by aconitate hydratase A / 2-methylisocitrate dehydratase: acnA.
(12) Citrate => (3S)-Citryl-CoA. Reaction R01322. No gene is listed for this step.
(13) (3S)-Citryl-CoA => Oxaloacetate + Acetyl-CoA. Reaction R00354. No gene is listed for this step.

Further reactions
Acetyl-CoA => Malonyl-CoA. ATP + Acetyl-CoA + HCO3- <=> ADP + Orthophosphate + Malonyl-CoA (R00742, EC 6.4.1.2). Catalysed by acetyl-CoA carboxylase, biotin carboxylase subunit: DPQ26_13965, accC (DPQ26_23855); acetyl-CoA carboxylase carboxyl transferase subunit alpha: DPQ26_17405, accA (DPQ26_25875); acetyl-CoA carboxylase carboxyl transferase subunit beta: DPQ26_25880; acetyl-CoA carboxylase biotin carboxyl carrier protein: DPQ26_13970, accB (DPQ26_23860).
(S)-Methylmalonyl-CoA => (R)-Methylmalonyl-CoA. (R)-Methylmalonyl-CoA <=> (S)-Methylmalonyl-CoA (R02765, EC 5.1.99.1). Catalysed by methylmalonyl-CoA/ethylmalonyl-CoA epimerase: DPQ26_09685.
Acetoacetyl-CoA => Acetyl-CoA. 2 Acetyl-CoA <=> CoA + Acetoacetyl-CoA (R00238, EC 2.3.1.9). Catalysed by acetyl-CoA C-acetyltransferase: DPQ26_20955, DPQ26_23020, DPQ26_29700.
Formate + Tetrahydrofolate => 10-Formyltetrahydrofolate. Tetrahydrofolate + Formate + ATP <=> ADP + Orthophosphate + 10-Formyltetrahydrofolate (R00943, EC 6.3.4.3). Catalysed by formate--tetrahydrofolate ligase: DPQ26_10675.
10-Formyltetrahydrofolate => 5,10-Methenyltetrahydrofolate. 5,10-Methenyltetrahydrofolate + H2O <=> 10-Formyltetrahydrofolate + H+ (R01655, EC 3.5.4.9). Catalysed by methylenetetrahydrofolate dehydrogenase (NADP+) / methenyltetrahydrofolate cyclohydrolase: DPQ26_23840.
5,10-Methenyltetrahydrofolate => 5,10-Methylenetetrahydrofolate. 5,10-Methylenetetrahydrofolate + NADP+ <=> 5,10-Methenyltetrahydrofolate + NADPH (R01220, EC 1.5.1.5). Catalysed by methylenetetrahydrofolate dehydrogenase (NADP+) / methenyltetrahydrofolate cyclohydrolase: DPQ26_23840.
Acetate => Acetyl-CoA. ATP + Acetate + CoA <=> AMP + Diphosphate + Acetyl-CoA (R00235, EC 6.2.1.1). Catalysed by acetyl-CoA synthetase: DPQ26_13990, DPQ26_26115, DPQ26_26215.

Modules complete in this genome
Phosphate acetyltransferase-acetate kinase pathway, acetyl-CoA => acetate (M00579)
